Glucosinolate biosynthesis in Francisella tularensis subsp. novicida
Subsystem of 264.27 (emmamglass/Bacterial_Pathogens_GENRE_Database), a genome-scale metabolic model of Francisella tularensis subsp. novicida. It holds 7 reactions and 2 genes.
The model file names no subsystems; reactions are grouped by the subsystem or pathway that their identifiers have in BiGG, VMH, KEGG or MetaCyc, so a group may be only a fragment of its pathway.
Gene identifiers with a prefix, such as ftd:AS84_654, appear to be sequence matches in KEGG and can belong to other species.

1. 2-(2'-methylthio)ethylmalate hydroxymutase, EC 5.4.4.-
   2-(2'-Methylthio)ethylmalate <-> 3-(2'-Methylthio)ethylmalate  (cytosol)
   Genes: ftd:AS84_654

2. 2-(3'-methylthio)heptylmalate hydroxymutase, EC 5.4.4.-
   2-(7'-Methylthio)heptylmalate <-> 3-(7'-Methylthio)heptylmalate  (cytosol)
   Genes: ftd:AS84_654

3. 2-(3'-methylthio)butylmalate hydroxymutase, EC 5.4.4.-
   2-(4'-Methylthio)butylmalate <-> 3-(4'-Methylthio)butylmalate  (cytosol)
   Genes: ftd:AS84_654

4. 2-(3'-methylthio)pentylmalate hydroxymutase, EC 5.4.4.-
   2-(5'-Methylthio)pentylmalate <-> 3-(5'-Methylthio)pentylmalate  (cytosol)
   Genes: ftd:AS84_654

5. 2-(3'-methylthio)hexylmalate hydroxymutase, EC 5.4.4.-
   2-(6'-Methylthio)hexylmalate <-> 3-(6'-Methylthio)hexylmalate  (cytosol)
   Genes: ftd:AS84_654

6. 2-(3'-methylthio)propylmalate hydroxymutase, EC 5.4.4.-
   2-(3'-Methylthio)propylmalate <-> 3-(3'-Methylthio)propylmalate  (cytosol)
   Genes: ftd:AS84_654

7. L-methionine:2-oxo-acid aminotransferase, EC 2.6.1.-, 2.6.1.88
   2-Oxo acid + L-Methionine <-> 4-methylthio 2-oxobutyrate + L-Amino acid  (cytosol)
   Genes: ftn:FTN_1380

Genes: ftd:AS84_654, ftn:FTN_1380